Propanoate metabolism - Peribacillus sp. JNUCC41
KEGG pathway perj00640
Organism: Peribacillus sp. JNUCC41 (Prokaryotes > Bacteria > Bacilli > Peribacillus)
Projected from a reference pathway through KEGG orthologs, so not all of it need apply to this organism.
Class: Metabolism > Carbohydrate metabolism

Propanoyl-CoA metabolism, propanoyl-CoA => succinyl-CoA (module M00741, partly present):
(1) Propanoyl-CoA => (S)-Methylmalonyl-CoA. ATP + Propanoyl-CoA + HCO3- <=> ADP + Orthophosphate + (S)-Methylmalonyl-CoA (R01859, EC 6.4.1.3). Catalysed by propionyl-CoA carboxylase beta subunit: JNUCC41_25600.
(2) (S)-Methylmalonyl-CoA <=> (R)-Methylmalonyl-CoA. (R)-Methylmalonyl-CoA <=> (S)-Methylmalonyl-CoA (R02765, EC 5.1.99.1). Catalysed by methylmalonyl-CoA/ethylmalonyl-CoA epimerase: mce (JNUCC41_25605).
(3) (R)-Methylmalonyl-CoA <=> Succinyl-CoA (R00833, EC 5.4.99.2). Catalysed by methylmalonyl-CoA mutase: scpA (JNUCC41_25655), JNUCC41_25660.

Further reactions:
  Propanoyl-CoA <=> Propenoyl-CoA. Electron-transferring flavoprotein + Propanoyl-CoA <=> Reduced electron-transferring flavoprotein + Propenoyl-CoA (R04432, EC 1.3.8.1). Catalysed by butyryl-CoA dehydrogenase: JNUCC41_08210.
  Propenoyl-CoA <=> 3-Hydroxypropionyl-CoA. 3-Hydroxypropionyl-CoA <=> Propenoyl-CoA + H2O (R03045, EC 4.2.1.17). Catalysed by enoyl-CoA hydratase: JNUCC41_14050.
  3-Oxopropanoate => Acetyl-CoA. 3-Oxopropanoate + CoA + NAD+ <=> Acetyl-CoA + CO2 + NADH + H+ (R00705, EC 1.2.1.18, 1.2.1.27). Catalysed by malonate-semialdehyde dehydrogenase (acetylating) / methylmalonate-semialdehyde dehydrogenase: JNUCC41_22760.
  3-Oxopropanoate => Acetyl-CoA. 3-Oxopropanoate + CoA + NADP+ <=> Acetyl-CoA + CO2 + NADPH + H+ (R00706, EC 1.2.1.18). Catalysed by malonate-semialdehyde dehydrogenase (acetylating) / methylmalonate-semialdehyde dehydrogenase: JNUCC41_22760.
  Oxaloacetate + Propanoyl-CoA <=> 2-Methylcitrate. 2-Methylcitrate + CoA <=> Propanoyl-CoA + Oxaloacetate + H2O (R00931, EC 2.3.3.5). Catalysed by 2-methylcitrate synthase: citZ (JNUCC41_01370).
  (Z)-But-2-ene-1,2,3-tricarboxylate <=> (2S,3R)-3-Hydroxybutane-1,2,3-tricarboxylate. (2S,3R)-3-Hydroxybutane-1,2,3-tricarboxylate <=> (Z)-But-2-ene-1,2,3-tricarboxylate + H2O (R04425, EC 4.2.1.99). Catalysed by aconitate hydratase A / 2-methylisocitrate dehydratase: acnA (JNUCC41_20435).
  (2S,3R)-3-Hydroxybutane-1,2,3-tricarboxylate <=> Succinate. (2S,3R)-3-Hydroxybutane-1,2,3-tricarboxylate <=> Pyruvate + Succinate (R00409, EC 4.1.3.30). Catalysed by isocitrate/methylisocitrate lyase: aceA (JNUCC41_01385).
  Propanoyl-CoA <=> Propionyladenylate. Propionyladenylate + CoA <=> AMP + Propanoyl-CoA (R00926, EC 6.2.1.1). Catalysed by acetyl-CoA synthetase: JNUCC41_01590, acsA (JNUCC41_01645), JNUCC41_19855.
  Propionyladenylate <=> Propanoate. ATP + Propanoate <=> Diphosphate + Propionyladenylate (R01354, EC 6.2.1.1). Catalysed by acetyl-CoA synthetase: JNUCC41_01590, acsA, JNUCC41_19855.
  Propanoate <=> Propanoyl-CoA. ATP + Propanoate + CoA <=> ADP + Orthophosphate + Propanoyl-CoA (R00920, EC 6.2.1.13). Catalysed by acetate---CoA ligase (ADP-forming): JNUCC41_21415.
  Propanoyl phosphate <=> Propanoyl-CoA. Propanoyl-CoA + Orthophosphate <=> Propanoyl phosphate + CoA (R00921, EC 2.3.1.8). Catalysed by phosphate acetyltransferase: pta (JNUCC41_08310).
  Thiamin diphosphate + 2-Oxobutanoate => 2-(alpha-Hydroxypropyl)thiamine diphosphate. 2-Oxobutanoate + Thiamin diphosphate <=> 2-(alpha-Hydroxypropyl)thiamine diphosphate + CO2 (R10996, EC 1.2.4.4). Catalysed by 2-oxoisovalerate dehydrogenase E1 component subunit alpha: pdhA (JNUCC41_14310), JNUCC41_19720, JNUCC41_25675; 2-oxoisovalerate dehydrogenase E1 component subunit beta: JNUCC41_14315, JNUCC41_19725, JNUCC41_25670.
  2-(alpha-Hydroxypropyl)thiamine diphosphate + Enzyme N6-(lipoyl)lysine <=> Enzyme N6-(S-propyldihydrolipoyl)lysine + Thiamin diphosphate (R10997, EC 1.2.4.4). Catalysed by 2-oxoisovalerate dehydrogenase E1 component subunit alpha: pdhA, JNUCC41_19720, JNUCC41_25675; 2-oxoisovalerate dehydrogenase E1 component subunit beta: JNUCC41_14315, JNUCC41_19725, JNUCC41_25670.
  Enzyme N6-(S-propyldihydrolipoyl)lysine => Enzyme N6-(dihydrolipoyl)lysine + Propanoyl-CoA. Propanoyl-CoA + Enzyme N6-(dihydrolipoyl)lysine <=> CoA + Enzyme N6-(S-propyldihydrolipoyl)lysine (R10998, EC 2.3.1.168). Catalysed by 2-oxoisovalerate dehydrogenase E2 component (dihydrolipoyl transacylase): JNUCC41_25665.
  Enzyme N6-(dihydrolipoyl)lysine => Enzyme N6-(lipoyl)lysine. Enzyme N6-(dihydrolipoyl)lysine + NAD+ <=> Enzyme N6-(lipoyl)lysine + NADH + H+ (R07618, EC 1.8.1.4). Catalysed by dihydrolipoyl dehydrogenase: lpdA (JNUCC41_14325), lpdA (JNUCC41_16185), lpdA (JNUCC41_21710), lpdA (JNUCC41_21780), lpdA (JNUCC41_25680).
  Propanoate <=> Propanoyl phosphate. ATP + Propanoate <=> ADP + Propanoyl phosphate (R01353, EC 2.7.2.1). Catalysed by acetate kinase: JNUCC41_01505.
  Propenoyl-CoA => Propanoyl-CoA. Propanoyl-CoA + NADP+ <=> Propenoyl-CoA + NADPH + H+ (R00919, EC 1.3.1.-). Catalysed by acrylyl-CoA reductase (NADPH): JNUCC41_06405.
  Acetyl-CoA => Malonyl-CoA. ATP + Acetyl-CoA + HCO3- <=> ADP + Orthophosphate + Malonyl-CoA (R00742, EC 6.4.1.2). Catalysed by acetyl-CoA carboxylase, biotin carboxylase subunit: JNUCC41_13245, JNUCC41_20880, accC (JNUCC41_25770); acetyl-CoA carboxylase carboxyl transferase subunit alpha: accA (JNUCC41_01410), JNUCC41_10870; acetyl-CoA carboxylase carboxyl transferase subunit beta: JNUCC41_01415, JNUCC41_10875; acetyl-CoA carboxylase biotin carboxyl carrier protein: JNUCC41_13240, JNUCC41_20885, accB (JNUCC41_25775).
  (S)-Methylmalonate semialdehyde => Propanoyl-CoA. (S)-Methylmalonate semialdehyde + CoA + NAD+ <=> Propanoyl-CoA + CO2 + NADH + H+ (R00935, EC 1.2.1.27). Catalysed by malonate-semialdehyde dehydrogenase (acetylating) / methylmalonate-semialdehyde dehydrogenase: JNUCC41_22760.
  Succinate <=> Succinyl-CoA. ATP + Succinate + CoA <=> ADP + Orthophosphate + Succinyl-CoA (R00405, EC 6.2.1.5). Catalysed by succinyl-CoA synthetase alpha subunit: sucD (JNUCC41_16915); succinyl-CoA synthetase beta subunit: sucC (JNUCC41_16910).
  Glycerone phosphate => Methylglyoxal. Glycerone phosphate <=> Methylglyoxal + Orthophosphate (R01016, EC 4.2.3.3). Catalysed by methylglyoxal synthase: JNUCC41_24945.
  (S)-Lactaldehyde <=> Methylglyoxal. (S)-Lactaldehyde + NADP+ <=> Methylglyoxal + NADPH + H+ (R02260, EC 1.1.1.283). Catalysed by methylglyoxal/glyoxal reductase: JNUCC41_02115, JNUCC41_13660.
  Propanal => Propane-1-ol. Propane-1-ol + NAD+ <=> Propanal + NADH + H+ (R02377, EC 1.1.1.202). Catalysed by 1,3-propanediol dehydrogenase: JNUCC41_21980.

Compounds on the reference map, across all species:
Acetyl-CoA; Oxaloacetate; Succinate; Thiamin diphosphate; Malonyl-CoA; Succinyl-CoA; beta-Alanine; Propanoyl-CoA; 2-Oxobutanoate; Glycerone phosphate; Propanoate; (S)-Lactate; 3-Oxopropanoate; (S)-Lactaldehyde; Propanal; Acrylic acid; Methylglyoxal; Propane-1,2-diol; (S)-Methylmalonyl-CoA; Propynoate; Lactoyl-CoA; Propenoyl-CoA; 3-Hydroxypropanoate; (R)-Methylmalonyl-CoA; Methylmalonate; 2-Methylcitrate; beta-Alanyl-CoA; Propanoyl phosphate; (Z)-But-2-ene-1,2,3-tricarboxylate; (2S,3R)-3-Hydroxybutane-1,2,3-tricarboxylate; Hydroxyacetone; 3-Hydroxypropionyl-CoA; Propane-1-ol; Propionyladenylate; 2-Hydroxybutanoic acid; 3-Oxopropionyl-CoA; (S)-Methylmalonate semialdehyde; Enzyme N6-(lipoyl)lysine; Enzyme N6-(dihydrolipoyl)lysine; 2-(alpha-Hydroxypropyl)thiamine diphosphate; Enzyme N6-(S-propyldihydrolipoyl)lysine; 2-Methyl-trans-aconitate

Related pathways:
  Glycolysis / Gluconeogenesis; Citrate cycle (TCA cycle); Glycine, serine and threonine metabolism; Cysteine and methionine metabolism; Valine, leucine and isoleucine degradation; beta-Alanine metabolism; Pyruvate metabolism; C5-Branched dibasic acid metabolism; Pantothenate and CoA biosynthesis
